Lysine biosynthesis in Bifidobacterium adolescentis
Subsystem of Bifidobacterium_adolescentis (ChildrenGutMicrobialGEMs), a genome-scale metabolic model of Bifidobacterium adolescentis. It holds 8 reactions.

1. N-Succinyl-LL-2,6-diaminoheptanedioate amidohydrolase (rxn01973), EC 3.5.1.18
   H2O + N-Succinyl-L-2,6-diaminopimelate <-> Succinate + LL-2,6-Diaminopimelate  (cytosol)

2. LL-2,6-Diaminoheptanedioate 2-epimerase (rxn01974), EC 5.1.1.7
   LL-2,6-Diaminopimelate <-> meso-2,6-Diaminopimelate  (cytosol)

3. meso-2,6-Diaminoheptanedioate carboxy-lyase (rxn00313), EC 4.1.1.20
   H+ + meso-2,6-Diaminopimelate <-> CO2 + L-Lysine  (cytosol)

4. UDP-N-acetylmuramoyl-L-alanyl-D-glutamate:meso-2,6- (rxn02011), EC 6.3.2.13
   ATP + meso-2,6-Diaminopimelate + UDP-N-acetylmuramoyl-L-alanyl-D-glutamate -> H+ + ADP + Phosphate + UDP-N-acetylmuramoyl-L-alanyl-D-gamma-glutamyl-meso-2-6-diaminopimelate  (cytosol)
   Genes: unknown gene

5. UDP-N-acetylmuramoyl-L-alanyl-D-glutamyl-meso-2,6- (rxn03164), EC 6.3.2.10
   ATP + UDP-N-acetylmuramoyl-L-alanyl-D-gamma-glutamyl-meso-2-6-diaminopimelate + Ala-Ala -> H+ + ADP + Phosphate + UDP-N-acetylmuramoyl-L-alanyl-D-glutamyl-6-carboxy-L-lysyl-D-alanyl- D-alanine  (cytosol)

6. N-Succinyl-L-2,6-diaminoheptanedioate:2-ocoglytarate (rxn03087), EC 2.6.1.17
   2-Oxoglutarate + N-Succinyl-L-2,6-diaminopimelate <-> L-Glutamate + N-Succinyl-L-2-amino-6-oxopimelate  (cytosol)

7. Succinyl-CoA:2,3,4,5-tetrahydropyridine-2,6-dicarboxylate (rxn03031), EC 2.3.1.117
   CoA + N-Succinyl-L-2-amino-6-oxopimelate -> H2O + Succinyl-CoA + tetrahydrodipicolinate  (cytosol)

8. rxn03012, EC 3.5.99.-
   L-2-Amino-6-oxopimelate -> H+ + H2O + tetrahydrodipicolinate  (cytosol)
   Genes: unknown gene